Glutathione metabolism in Limosilactobacillus mucosae
Subsystem of Lactobacillus mucosae strain KHPX11 (Tjmoutinho/Lactobacillus), a genome-scale metabolic model of Limosilactobacillus mucosae. It holds 4 reactions and 8 genes.
The model file names no subsystems; reactions are grouped by the subsystem or pathway that their identifiers have in BiGG, VMH, KEGG or MetaCyc, so a group may be only a fragment of its pathway.

1. L-cysteinylglycine dipeptidase (rxn00650_c), EC 3.4.11.1, 3.4.11.2, 3.4.11.23
   H2O + Cys-Gly ⇌ Glycine + L-Cysteine  (cytosol)
   Genes: 97478_._21_._peg_._1552 or 97478_._21_._peg_._519

2. L-Glutamate:L-cysteine gamma-ligase (ADP-forming) (rxn00646_c), EC 6.3.2.2
   ATP + L-Glutamate + L-Cysteine → ADP + Phosphate + H+ + gamma-Glutamylcysteine  (cytosol)
   Genes: 97478_._21_._peg_._1760 or 97478_._21_._peg_._1761 or 97478_._21_._peg_._1878 or 97478_._21_._peg_._1890 or 97478_._21_._peg_._1891

3. Thiosulfate:thiol sulfurtransferase (rxn06060_c), EC 2.8.1.3
   2 GSH + H2S2O3 ⇌ H+ + Sulfite + Oxidized glutathione + H2S  (cytosol)
   Genes: 97478_._21_._peg_._702

4. glutathione:NADP+ oxidoreductase (rxn00086_c), EC 1.6.4.2, 1.8.1.7
   NADPH + H+ + Oxidized glutathione → NADP + 2 GSH  (cytosol)